Pathway: Fatty acid metabolism - Vibrio sp. dhg
KEGG pathway vid01212
Organism: Vibrio sp. dhg (Prokaryotes > Bacteria > other Gammaproteobacteria > Vibrio)
Genes are placed on KEGG's reference pathway by orthology. The organism may not use every step.
Only part of this genome's gene assignments is listed here.
Class: Pathway map

Fatty acid biosynthesis, elongation (module M00083, complete in this genome):
Step 1: Acetyl-[acyl-carrier protein] + Malonyl-[acyl-carrier protein] => Acetoacetyl-[acp]. Acetyl-[acyl-carrier protein] + Malonyl-[acyl-carrier protein] <=> Acetoacetyl-[acp] + CO2 + Acyl-carrier protein (R04355, EC 2.3.1.179, 2.3.1.41). Catalysed by 3-oxoacyl-[acyl-carrier-protein] synthase I: DBX26_10210; 3-oxoacyl-[acyl-carrier-protein] synthase II: DBX26_09560.
Step 2: Acetoacetyl-[acp] => (3R)-3-Hydroxybutanoyl-[acyl-carrier protein]. (3R)-3-Hydroxybutanoyl-[acyl-carrier protein] + NADP+ <=> Acetoacetyl-[acp] + NADPH + H+ (R04533, EC 1.1.1.100). Catalysed by 3-oxoacyl-[acyl-carrier protein] reductase: DBX26_09570, DBX26_15855, DBX26_17145, DBX26_17865, DBX26_19555.
Step 3: (3R)-3-Hydroxybutanoyl-[acyl-carrier protein] => But-2-enoyl-[acyl-carrier protein]. (3R)-3-Hydroxybutanoyl-[acyl-carrier protein] <=> But-2-enoyl-[acyl-carrier protein] + H2O (R04428, EC 4.2.1.59). Catalysed by 3-hydroxyacyl-[acyl-carrier protein] dehydratase / trans-2-decenoyl-[acyl-carrier protein] isomerase: DBX26_07625; 3-hydroxyacyl-[acyl-carrier-protein] dehydratase: fabZ (DBX26_10775).
Step 4: But-2-enoyl-[acyl-carrier protein] => Butyryl-[acp]. Butyryl-[acp] + NAD+ <=> But-2-enoyl-[acyl-carrier protein] + NADH + H+ (R04429, EC 1.3.1.9). Catalysed by enoyl-[acyl-carrier protein] reductase / trans-2-enoyl-CoA reductase (NAD+): DBX26_05930, DBX26_16530.
Step 5: Butyryl-[acp] + Malonyl-[acyl-carrier protein] => 3-Oxohexanoyl-[acp]. Butyryl-[acp] + Malonyl-[acyl-carrier protein] <=> 3-Oxohexanoyl-[acp] + CO2 + Acyl-carrier protein (R04952, EC 2.3.1.179, 2.3.1.41). Catalysed by 3-oxoacyl-[acyl-carrier-protein] synthase I: DBX26_10210; 3-oxoacyl-[acyl-carrier-protein] synthase II: DBX26_09560.
Step 6: 3-Oxohexanoyl-[acp] => (3R)-3-Hydroxyhexanoyl-[acyl-carrier protein]. (3R)-3-Hydroxyhexanoyl-[acyl-carrier protein] + NADP+ <=> 3-Oxohexanoyl-[acp] + NADPH + H+ (R04953, EC 1.1.1.100). Catalysed by 3-oxoacyl-[acyl-carrier protein] reductase: DBX26_09570, DBX26_15855, DBX26_17145, DBX26_17865, DBX26_19555.
Step 7: (3R)-3-Hydroxyhexanoyl-[acyl-carrier protein] => trans-Hex-2-enoyl-[acp]. (3R)-3-Hydroxyhexanoyl-[acyl-carrier protein] <=> trans-Hex-2-enoyl-[acp] + H2O (R04954, EC 4.2.1.59). Catalysed by 3-hydroxyacyl-[acyl-carrier protein] dehydratase / trans-2-decenoyl-[acyl-carrier protein] isomerase: DBX26_07625; 3-hydroxyacyl-[acyl-carrier-protein] dehydratase: fabZ.
Step 8: trans-Hex-2-enoyl-[acp] => Hexanoyl-[acp]. Hexanoyl-[acp] + NAD+ <=> trans-Hex-2-enoyl-[acp] + NADH + H+ (R04955, EC 1.3.1.9). Catalysed by enoyl-[acyl-carrier protein] reductase / trans-2-enoyl-CoA reductase (NAD+): DBX26_05930, DBX26_16530.
Step 9: Hexanoyl-[acp] + Malonyl-[acyl-carrier protein] => 3-Oxooctanoyl-[acp]. Hexanoyl-[acp] + Malonyl-[acyl-carrier protein] <=> 3-Oxooctanoyl-[acp] + CO2 + Acyl-carrier protein (R04957, EC 2.3.1.179, 2.3.1.41). Catalysed by 3-oxoacyl-[acyl-carrier-protein] synthase I: DBX26_10210; 3-oxoacyl-[acyl-carrier-protein] synthase II: DBX26_09560.
Step 10: 3-Oxooctanoyl-[acp] => (3R)-3-Hydroxyoctanoyl-[acyl-carrier protein]. (3R)-3-Hydroxyoctanoyl-[acyl-carrier protein] + NADP+ <=> 3-Oxooctanoyl-[acp] + NADPH + H+ (R04536, EC 1.1.1.100). Catalysed by 3-oxoacyl-[acyl-carrier protein] reductase: DBX26_09570, DBX26_15855, DBX26_17145, DBX26_17865, DBX26_19555.
Step 11: (3R)-3-Hydroxyoctanoyl-[acyl-carrier protein] => trans-Oct-2-enoyl-[acp]. (3R)-3-Hydroxyoctanoyl-[acyl-carrier protein] <=> trans-Oct-2-enoyl-[acp] + H2O (R04537, EC 4.2.1.59). Catalysed by 3-hydroxyacyl-[acyl-carrier protein] dehydratase / trans-2-decenoyl-[acyl-carrier protein] isomerase: DBX26_07625; 3-hydroxyacyl-[acyl-carrier-protein] dehydratase: fabZ.
Step 12: trans-Oct-2-enoyl-[acp] => Octanoyl-[acp]. Octanoyl-[acp] + NAD+ <=> trans-Oct-2-enoyl-[acp] + NADH + H+ (R04958, EC 1.3.1.9). Catalysed by enoyl-[acyl-carrier protein] reductase / trans-2-enoyl-CoA reductase (NAD+): DBX26_05930, DBX26_16530.
Step 13: Octanoyl-[acp] + Malonyl-[acyl-carrier protein] => 3-Oxodecanoyl-[acp]. Octanoyl-[acp] + Malonyl-[acyl-carrier protein] <=> 3-Oxodecanoyl-[acp] + CO2 + Acyl-carrier protein (R04960, EC 2.3.1.179, 2.3.1.41). Catalysed by 3-oxoacyl-[acyl-carrier-protein] synthase I: DBX26_10210; 3-oxoacyl-[acyl-carrier-protein] synthase II: DBX26_09560.
Step 14: 3-Oxodecanoyl-[acp] => (3R)-3-Hydroxydecanoyl-[acyl-carrier protein]. (3R)-3-Hydroxydecanoyl-[acyl-carrier protein] + NADP+ <=> 3-Oxodecanoyl-[acp] + NADPH (R04534, EC 1.1.1.100). Catalysed by 3-oxoacyl-[acyl-carrier protein] reductase: DBX26_09570, DBX26_15855, DBX26_17145, DBX26_17865, DBX26_19555.
Step 15: (3R)-3-Hydroxydecanoyl-[acyl-carrier protein] => trans-Dec-2-enoyl-[acp]. (3R)-3-Hydroxydecanoyl-[acyl-carrier protein] <=> trans-Dec-2-enoyl-[acp] + H2O (R04535, EC 4.2.1.59). Catalysed by 3-hydroxyacyl-[acyl-carrier protein] dehydratase / trans-2-decenoyl-[acyl-carrier protein] isomerase: DBX26_07625; 3-hydroxyacyl-[acyl-carrier-protein] dehydratase: fabZ.
Step 16: trans-Dec-2-enoyl-[acp] => Decanoyl-[acp]. Decanoyl-[acp] + NAD+ <=> trans-Dec-2-enoyl-[acp] + NADH + H+ (R04961, EC 1.3.1.9). Catalysed by enoyl-[acyl-carrier protein] reductase / trans-2-enoyl-CoA reductase (NAD+): DBX26_05930, DBX26_16530.
Step 17: Decanoyl-[acp] + Malonyl-[acyl-carrier protein] => 3-Oxododecanoyl-[acp]. Decanoyl-[acp] + Malonyl-[acyl-carrier protein] <=> 3-Oxododecanoyl-[acp] + CO2 + Acyl-carrier protein (R04963, EC 2.3.1.179, 2.3.1.41). Catalysed by 3-oxoacyl-[acyl-carrier-protein] synthase I: DBX26_10210; 3-oxoacyl-[acyl-carrier-protein] synthase II: DBX26_09560.
Step 18: 3-Oxododecanoyl-[acp] => (3R)-3-Hydroxydodecanoyl-[acyl-carrier protein]. (3R)-3-Hydroxydodecanoyl-[acyl-carrier protein] + NADP+ <=> 3-Oxododecanoyl-[acp] + NADPH + H+ (R04964, EC 1.1.1.100). Catalysed by 3-oxoacyl-[acyl-carrier protein] reductase: DBX26_09570, DBX26_15855, DBX26_17145, DBX26_17865, DBX26_19555.
Step 19: (3R)-3-Hydroxydodecanoyl-[acyl-carrier protein] => trans-Dodec-2-enoyl-[acp]. (3R)-3-Hydroxydodecanoyl-[acyl-carrier protein] <=> trans-Dodec-2-enoyl-[acp] + H2O (R04965, EC 4.2.1.59). Catalysed by 3-hydroxyacyl-[acyl-carrier protein] dehydratase / trans-2-decenoyl-[acyl-carrier protein] isomerase: DBX26_07625; 3-hydroxyacyl-[acyl-carrier-protein] dehydratase: fabZ.
Step 20: trans-Dodec-2-enoyl-[acp] => Dodecanoyl-[acyl-carrier protein]. Dodecanoyl-[acyl-carrier protein] + NAD+ <=> trans-Dodec-2-enoyl-[acp] + NADH + H+ (R04724, EC 1.3.1.9). Catalysed by enoyl-[acyl-carrier protein] reductase / trans-2-enoyl-CoA reductase (NAD+): DBX26_05930, DBX26_16530.
Step 21: Dodecanoyl-[acyl-carrier protein] + Malonyl-[acyl-carrier protein] => 3-Oxotetradecanoyl-[acp]. Dodecanoyl-[acyl-carrier protein] + Malonyl-[acyl-carrier protein] <=> 3-Oxotetradecanoyl-[acp] + CO2 + Acyl-carrier protein (R04726, EC 2.3.1.179, 2.3.1.41). Catalysed by 3-oxoacyl-[acyl-carrier-protein] synthase I: DBX26_10210; 3-oxoacyl-[acyl-carrier-protein] synthase II: DBX26_09560.
Step 22: 3-Oxotetradecanoyl-[acp] => (3R)-3-Hydroxytetradecanoyl-[acyl-carrier protein]. (3R)-3-Hydroxytetradecanoyl-[acyl-carrier protein] + NADP+ <=> 3-Oxotetradecanoyl-[acp] + NADPH + H+ (R04566, EC 1.1.1.100). Catalysed by 3-oxoacyl-[acyl-carrier protein] reductase: DBX26_09570, DBX26_15855, DBX26_17145, DBX26_17865, DBX26_19555.
Step 23: (3R)-3-Hydroxytetradecanoyl-[acyl-carrier protein] => trans-Tetradec-2-enoyl-[acp]. (3R)-3-Hydroxytetradecanoyl-[acyl-carrier protein] <=> trans-Tetradec-2-enoyl-[acp] + H2O (R04568, EC 4.2.1.59). Catalysed by 3-hydroxyacyl-[acyl-carrier protein] dehydratase / trans-2-decenoyl-[acyl-carrier protein] isomerase: DBX26_07625; 3-hydroxyacyl-[acyl-carrier-protein] dehydratase: fabZ.
Step 24: trans-Tetradec-2-enoyl-[acp] => Tetradecanoyl-[acp]. Tetradecanoyl-[acp] + NAD+ <=> trans-Tetradec-2-enoyl-[acp] + NADH + H+ (R04966, EC 1.3.1.9). Catalysed by enoyl-[acyl-carrier protein] reductase / trans-2-enoyl-CoA reductase (NAD+): DBX26_05930, DBX26_16530.
Step 25: Tetradecanoyl-[acp] + Malonyl-[acyl-carrier protein] => 3-Oxohexadecanoyl-[acp]. Tetradecanoyl-[acp] + Malonyl-[acyl-carrier protein] <=> 3-Oxohexadecanoyl-[acp] + CO2 + Acyl-carrier protein (R04968, EC 2.3.1.179, 2.3.1.41). Catalysed by 3-oxoacyl-[acyl-carrier-protein] synthase I: DBX26_10210; 3-oxoacyl-[acyl-carrier-protein] synthase II: DBX26_09560.
Step 26: 3-Oxohexadecanoyl-[acp] => (3R)-3-Hydroxypalmitoyl-[acyl-carrier protein]. (3R)-3-Hydroxypalmitoyl-[acyl-carrier protein] + NADP+ <=> 3-Oxohexadecanoyl-[acp] + NADPH + H+ (R04543, EC 1.1.1.100). Catalysed by 3-oxoacyl-[acyl-carrier protein] reductase: DBX26_09570, DBX26_15855, DBX26_17145, DBX26_17865, DBX26_19555.
Step 27: (3R)-3-Hydroxypalmitoyl-[acyl-carrier protein] => trans-Hexadec-2-enoyl-[acp]. (3R)-3-Hydroxypalmitoyl-[acyl-carrier protein] <=> trans-Hexadec-2-enoyl-[acp] + H2O (R04544, EC 4.2.1.59). Catalysed by 3-hydroxyacyl-[acyl-carrier protein] dehydratase / trans-2-decenoyl-[acyl-carrier protein] isomerase: DBX26_07625; 3-hydroxyacyl-[acyl-carrier-protein] dehydratase: fabZ.
Step 28: trans-Hexadec-2-enoyl-[acp] => Hexadecanoyl-[acp]. Hexadecanoyl-[acp] + NAD+ <=> trans-Hexadec-2-enoyl-[acp] + NADH + H+ (R04969, EC 1.3.1.9). Catalysed by enoyl-[acyl-carrier protein] reductase / trans-2-enoyl-CoA reductase (NAD+): DBX26_05930, DBX26_16530.

beta-Oxidation (module M00087, complete in this genome):
Step 1: Palmitoyl-CoA => trans-Hexadec-2-enoyl-CoA. Reaction R01279.
Step 2: trans-Hexadec-2-enoyl-CoA <=> (S)-3-Hydroxyhexadecanoyl-CoA. (S)-3-Hydroxyhexadecanoyl-CoA <=> trans-Hexadec-2-enoyl-CoA + H2O (R04738, EC 4.2.1.17). Catalysed by 3-hydroxyacyl-CoA dehydrogenase / enoyl-CoA hydratase / 3-hydroxybutyryl-CoA epimerase: DBX26_10275; 3-hydroxyacyl-CoA dehydrogenase / enoyl-CoA hydratase / 3-hydroxybutyryl-CoA epimerase / enoyl-CoA isomerase: fadB (DBX26_15550).
Step 3: (S)-3-Hydroxyhexadecanoyl-CoA <=> 3-Oxopalmitoyl-CoA. (S)-3-Hydroxyhexadecanoyl-CoA + NAD+ <=> 3-Oxopalmitoyl-CoA + NADH + H+ (R04737, EC 1.1.1.35). Catalysed by 3-hydroxyacyl-CoA dehydrogenase / enoyl-CoA hydratase / 3-hydroxybutyryl-CoA epimerase: DBX26_10275; 3-hydroxyacyl-CoA dehydrogenase / enoyl-CoA hydratase / 3-hydroxybutyryl-CoA epimerase / enoyl-CoA isomerase: fadB.
Step 4: 3-Oxopalmitoyl-CoA <=> Tetradecanoyl-CoA + Acetyl-CoA. Tetradecanoyl-CoA + Acetyl-CoA <=> CoA + 3-Oxopalmitoyl-CoA (R03991, EC 2.3.1.16). Catalysed by acetyl-CoA acyltransferase: fadI (DBX26_10280), fadA (DBX26_15545).
Step 5: Tetradecanoyl-CoA => trans-Tetradec-2-enoyl-CoA. Reaction R03990.
Step 6: trans-Tetradec-2-enoyl-CoA <=> (S)-3-Hydroxytetradecanoyl-CoA. (S)-3-Hydroxytetradecanoyl-CoA <=> trans-Tetradec-2-enoyl-CoA + H2O (R04740, EC 4.2.1.17). Catalysed by 3-hydroxyacyl-CoA dehydrogenase / enoyl-CoA hydratase / 3-hydroxybutyryl-CoA epimerase: DBX26_10275; 3-hydroxyacyl-CoA dehydrogenase / enoyl-CoA hydratase / 3-hydroxybutyryl-CoA epimerase / enoyl-CoA isomerase: fadB.
Step 7: (S)-3-Hydroxytetradecanoyl-CoA <=> 3-Oxotetradecanoyl-CoA. (S)-3-Hydroxytetradecanoyl-CoA + NAD+ <=> 3-Oxotetradecanoyl-CoA + NADH (R04739, EC 1.1.1.35). Catalysed by 3-hydroxyacyl-CoA dehydrogenase / enoyl-CoA hydratase / 3-hydroxybutyryl-CoA epimerase: DBX26_10275; 3-hydroxyacyl-CoA dehydrogenase / enoyl-CoA hydratase / 3-hydroxybutyryl-CoA epimerase / enoyl-CoA isomerase: fadB.
Step 8: 3-Oxotetradecanoyl-CoA <=> Lauroyl-CoA + Acetyl-CoA. Lauroyl-CoA + Acetyl-CoA <=> CoA + 3-Oxotetradecanoyl-CoA (R03858, EC 2.3.1.16). Catalysed by acetyl-CoA acyltransferase: fadI, fadA.
Step 9: Lauroyl-CoA => 2-trans-Dodecenoyl-CoA. Reaction R03857.
Step 10: 2-trans-Dodecenoyl-CoA <=> (S)-3-Hydroxydodecanoyl-CoA. (S)-3-Hydroxydodecanoyl-CoA <=> 2-trans-Dodecenoyl-CoA + H2O (R04170, EC 4.2.1.17). Catalysed by 3-hydroxyacyl-CoA dehydrogenase / enoyl-CoA hydratase / 3-hydroxybutyryl-CoA epimerase: DBX26_10275; 3-hydroxyacyl-CoA dehydrogenase / enoyl-CoA hydratase / 3-hydroxybutyryl-CoA epimerase / enoyl-CoA isomerase: fadB.
Step 11: (S)-3-Hydroxydodecanoyl-CoA <=> 3-Oxododecanoyl-CoA. (S)-3-Hydroxydodecanoyl-CoA + NAD+ <=> 3-Oxododecanoyl-CoA + NADH + H+ (R04741, EC 1.1.1.35). Catalysed by 3-hydroxyacyl-CoA dehydrogenase / enoyl-CoA hydratase / 3-hydroxybutyryl-CoA epimerase: DBX26_10275; 3-hydroxyacyl-CoA dehydrogenase / enoyl-CoA hydratase / 3-hydroxybutyryl-CoA epimerase / enoyl-CoA isomerase: fadB.
Step 12: 3-Oxododecanoyl-CoA <=> Decanoyl-CoA + Acetyl-CoA. Decanoyl-CoA + Acetyl-CoA <=> CoA + 3-Oxododecanoyl-CoA (R04742, EC 2.3.1.16). Catalysed by acetyl-CoA acyltransferase: fadI, fadA.
Step 13: Decanoyl-CoA => trans-Dec-2-enoyl-CoA. Reaction R04754.
Step 14: trans-Dec-2-enoyl-CoA <=> (S)-Hydroxydecanoyl-CoA. (S)-Hydroxydecanoyl-CoA <=> trans-Dec-2-enoyl-CoA + H2O (R04744, EC 4.2.1.17). Catalysed by 3-hydroxyacyl-CoA dehydrogenase / enoyl-CoA hydratase / 3-hydroxybutyryl-CoA epimerase: DBX26_10275; 3-hydroxyacyl-CoA dehydrogenase / enoyl-CoA hydratase / 3-hydroxybutyryl-CoA epimerase / enoyl-CoA isomerase: fadB.
Step 15: (S)-Hydroxydecanoyl-CoA <=> 3-Oxodecanoyl-CoA. Reaction R04743.
Step 16: 3-Oxodecanoyl-CoA <=> Octanoyl-CoA + Acetyl-CoA. Octanoyl-CoA + Acetyl-CoA <=> CoA + 3-Oxodecanoyl-CoA (R03778, EC 2.3.1.16). Catalysed by acetyl-CoA acyltransferase: fadI, fadA.
Step 17: Octanoyl-CoA => trans-Oct-2-enoyl-CoA. Reaction R03777.
Step 18: trans-Oct-2-enoyl-CoA <=> (S)-3-Hydroxyoctanoyl-CoA. (S)-3-Hydroxyoctanoyl-CoA <=> trans-Oct-2-enoyl-CoA + H2O (R04746, EC 4.2.1.17). Catalysed by 3-hydroxyacyl-CoA dehydrogenase / enoyl-CoA hydratase / 3-hydroxybutyryl-CoA epimerase: DBX26_10275; 3-hydroxyacyl-CoA dehydrogenase / enoyl-CoA hydratase / 3-hydroxybutyryl-CoA epimerase / enoyl-CoA isomerase: fadB.
Step 19: (S)-3-Hydroxyoctanoyl-CoA <=> 3-Oxooctanoyl-CoA. (S)-3-Hydroxyoctanoyl-CoA + NAD+ <=> 3-Oxooctanoyl-CoA + NADH + H+ (R04745, EC 1.1.1.35). Catalysed by 3-hydroxyacyl-CoA dehydrogenase / enoyl-CoA hydratase / 3-hydroxybutyryl-CoA epimerase: DBX26_10275; 3-hydroxyacyl-CoA dehydrogenase / enoyl-CoA hydratase / 3-hydroxybutyryl-CoA epimerase / enoyl-CoA isomerase: fadB.
Step 20: 3-Oxooctanoyl-CoA <=> Hexanoyl-CoA + Acetyl-CoA. Hexanoyl-CoA + Acetyl-CoA <=> CoA + 3-Oxooctanoyl-CoA (R04747, EC 2.3.1.16). Catalysed by acetyl-CoA acyltransferase: fadI, fadA.
Step 21: Hexanoyl-CoA => trans-Hex-2-enoyl-CoA. Reaction R04751.
Step 22: trans-Hex-2-enoyl-CoA <=> (S)-Hydroxyhexanoyl-CoA. (S)-Hydroxyhexanoyl-CoA <=> trans-Hex-2-enoyl-CoA + H2O (R04749, EC 4.2.1.17). Catalysed by 3-hydroxyacyl-CoA dehydrogenase / enoyl-CoA hydratase / 3-hydroxybutyryl-CoA epimerase: DBX26_10275; 3-hydroxyacyl-CoA dehydrogenase / enoyl-CoA hydratase / 3-hydroxybutyryl-CoA epimerase / enoyl-CoA isomerase: fadB.
Step 23: (S)-Hydroxyhexanoyl-CoA <=> 3-Oxohexanoyl-CoA. (S)-Hydroxyhexanoyl-CoA + NAD+ <=> 3-Oxohexanoyl-CoA + NADH + H+ (R04748, EC 1.1.1.35). Catalysed by 3-hydroxyacyl-CoA dehydrogenase / enoyl-CoA hydratase / 3-hydroxybutyryl-CoA epimerase: DBX26_10275; 3-hydroxyacyl-CoA dehydrogenase / enoyl-CoA hydratase / 3-hydroxybutyryl-CoA epimerase / enoyl-CoA isomerase: fadB.
Step 24: 3-Oxohexanoyl-CoA <=> Butanoyl-CoA + Acetyl-CoA. Acetyl-CoA + Butanoyl-CoA <=> CoA + 3-Oxohexanoyl-CoA (R01177, EC 2.3.1.16, 2.3.1.9). Catalysed by acetyl-CoA C-acetyltransferase: DBX26_15825, DBX26_17895, DBX26_19260; acetyl-CoA acyltransferase: fadI, fadA.
Step 25: Butanoyl-CoA <=> Crotonoyl-CoA. Reaction R01175.
Step 26: Crotonoyl-CoA <=> (S)-3-Hydroxybutanoyl-CoA. (S)-3-Hydroxybutanoyl-CoA <=> Crotonoyl-CoA + H2O (R03026, EC 4.2.1.17). Catalysed by 3-hydroxyacyl-CoA dehydrogenase / enoyl-CoA hydratase / 3-hydroxybutyryl-CoA epimerase: DBX26_10275; 3-hydroxyacyl-CoA dehydrogenase / enoyl-CoA hydratase / 3-hydroxybutyryl-CoA epimerase / enoyl-CoA isomerase: fadB.
Step 27: (S)-3-Hydroxybutanoyl-CoA <=> Acetoacetyl-CoA. (S)-3-Hydroxybutanoyl-CoA + NAD+ <=> Acetoacetyl-CoA + NADH + H+ (R01975, EC 1.1.1.35). Catalysed by 3-hydroxyacyl-CoA dehydrogenase / enoyl-CoA hydratase / 3-hydroxybutyryl-CoA epimerase: DBX26_10275; 3-hydroxyacyl-CoA dehydrogenase / enoyl-CoA hydratase / 3-hydroxybutyryl-CoA epimerase / enoyl-CoA isomerase: fadB.
Step 28: Acetoacetyl-CoA <=> Acetyl-CoA. 2 Acetyl-CoA <=> CoA + Acetoacetyl-CoA (R00238, EC 2.3.1.16, 2.3.1.9). Catalysed by acetyl-CoA C-acetyltransferase: DBX26_15825, DBX26_17895, DBX26_19260; acetyl-CoA acyltransferase: fadI, fadA.

Fatty acid biosynthesis, initiation (module M00082, partly present):
Step 1: Acetyl-CoA => Malonyl-CoA. ATP + Acetyl-CoA + HCO3- <=> ADP + Orthophosphate + Malonyl-CoA (R00742, EC 6.4.1.2). Catalysed by acetyl-CoA carboxylase, biotin carboxylase subunit: accC (DBX26_14345); acetyl-CoA carboxylase carboxyl transferase subunit alpha: DBX26_10750; acetyl-CoA carboxylase carboxyl transferase subunit beta: DBX26_10165, DBX26_18330.
Step 2: Malonyl-CoA => Malonyl-[acyl-carrier protein]. Malonyl-CoA + Acyl-carrier protein <=> CoA + Malonyl-[acyl-carrier protein] (R01626, EC 2.3.1.39). Catalysed by [acyl-carrier-protein] S-malonyltransferase: fabD (DBX26_09575).
Step 3: From the substrate of step 1: Acetyl-CoA => Acetyl-[acyl-carrier protein]. Reaction R01624.
Step 4: Acetyl-[acyl-carrier protein] + Malonyl-[acyl-carrier protein] => Acetoacetyl-[acp]. Reaction R04355 (DBX26_10210, DBX26_09560), as in step 1 of module M00083.
* Alternative to steps 3-4: Acetyl-CoA + Malonyl-[acyl-carrier protein] => Acetoacetyl-[acp]. Acetyl-CoA + Malonyl-[acyl-carrier protein] <=> Acetoacetyl-[acp] + CoA + CO2 (R10707, EC 2.3.1.180). Catalysed by 3-oxoacyl-[acyl-carrier-protein] synthase III: DBX26_09580, DBX26_16825.

Further reactions:
* Hexadecanoic acid => Palmitoyl-CoA. ATP + Hexadecanoic acid + CoA <=> AMP + Palmitoyl-CoA + Diphosphate (R01280, EC 6.2.1.3). Catalysed by long-chain-fatty-acid---CoA ligase: DBX26_01595, DBX26_04210, DBX26_09175, DBX26_18040.
* Hexadecanoyl-[acp] => 3-Oxostearoyl-[acp]. Hexadecanoyl-[acp] + Malonyl-[acyl-carrier protein] <=> 3-Oxostearoyl-[acp] + Acyl-carrier protein + CO2 (R07762, EC 2.3.1.179, 2.3.1.41). Catalysed by 3-oxoacyl-[acyl-carrier-protein] synthase I: DBX26_10210; 3-oxoacyl-[acyl-carrier-protein] synthase II: DBX26_09560.
* 3-Oxostearoyl-[acp] => (3R)-3-Hydroxyoctadecanoyl-[acyl-carrier protein]. 3-Oxostearoyl-[acp] + NADPH + H+ <=> (3R)-3-Hydroxyoctadecanoyl-[acyl-carrier protein] + NADP+ (R07763, EC 1.1.1.100). Catalysed by 3-oxoacyl-[acyl-carrier protein] reductase: DBX26_09570, DBX26_15855, DBX26_17145, DBX26_17865, DBX26_19555.
* (3R)-3-Hydroxyoctadecanoyl-[acyl-carrier protein] => (2E)-Octadecenoyl-[acp]. (3R)-3-Hydroxyoctadecanoyl-[acyl-carrier protein] <=> (2E)-Octadecenoyl-[acp] + H2O (R07764, EC 2.3.1.-, 4.2.1.-). Catalysed by 3-hydroxyacyl-[acyl-carrier-protein] dehydratase: fabZ.
* Links Stearoyl-CoA and Oleoyl-CoA. Stearoyl-CoA + 2 Ferrocytochrome b5 + Oxygen + 2 H+ <=> Oleoyl-CoA + 2 Ferricytochrome b5 + 2 H2O (R02222, EC 1.14.19.1). Catalysed by stearoyl-CoA desaturase (Delta-9 desaturase): DBX26_17325.

Modules complete in this genome:
* beta-Oxidation, acyl-CoA synthesis (M00086)
* Fatty acid biosynthesis, elongation (M00083)
* beta-Oxidation (M00087)
